ecModel (SysBioChalmers/EnzymeConstrained_humanModels): Reactions with no subsystem (part 5 of 5)
Organism: Homo sapiens
1986 reactions and 1986 genes.

1595. prot_Q9BQ69_exchange
   -> prot_Q9BQ69  (extracellular)
   Genes: MACROD1

1596. prot_Q9BQG0_exchange
   -> prot_Q9BQG0  (extracellular)
   Genes: MYBBP1A

1597. prot_Q9BQG2_exchange
   -> prot_Q9BQG2  (extracellular)
   Genes: NUDT12

1598. prot_Q9BQI3_exchange
   -> prot_Q9BQI3  (extracellular)
   Genes: EIF2AK1

1599. prot_Q9BQK8_exchange
   -> prot_Q9BQK8  (extracellular)
   Genes: LPIN3

1600. prot_Q9BRB3_exchange
   -> prot_Q9BRB3  (extracellular)
   Genes: PIGQ

1601. prot_Q9BRC7_exchange
   -> prot_Q9BRC7  (extracellular)
   Genes: PLCD4

1602. prot_Q9BRR6_exchange
   -> prot_Q9BRR6  (extracellular)
   Genes: ADPGK

1603. prot_Q9BRS2_exchange
   -> prot_Q9BRS2  (extracellular)
   Genes: RIOK1

1604. prot_Q9BSD7_exchange
   -> prot_Q9BSD7  (extracellular)
   Genes: NTPCR

1605. prot_Q9BT22_exchange
   -> prot_Q9BT22  (extracellular)
   Genes: ALG1

1606. prot_Q9BT40_exchange
   -> prot_Q9BT40  (extracellular)
   Genes: INPP5K

1607. prot_Q9BT43_exchange
   -> prot_Q9BT43  (extracellular)
   Genes: POLR3GL

1608. prot_Q9BTE0_exchange
   -> prot_Q9BTE0  (extracellular)
   Genes: NAT9

1609. prot_Q9BTU6_exchange
   -> prot_Q9BTU6  (extracellular)
   Genes: PI4K2A

1610. prot_Q9BTY2_exchange
   -> prot_Q9BTY2  (extracellular)
   Genes: FUCA2

1611. prot_Q9BTZ2_exchange
   -> prot_Q9BTZ2  (extracellular)
   Genes: DHRS4

1612. prot_Q9BU02_exchange
   -> prot_Q9BU02  (extracellular)
   Genes: THTPA

1613. prot_Q9BUB5_exchange
   -> prot_Q9BUB5  (extracellular)
   Genes: MKNK1

1614. prot_Q9BUI4_exchange
   -> prot_Q9BUI4  (extracellular)
   Genes: POLR3C

1615. prot_Q9BUM1_exchange
   -> prot_Q9BUM1  (extracellular)
   Genes: G6PC3

1616. prot_Q9BUP3_exchange
   -> prot_Q9BUP3  (extracellular)
   Genes: HTATIP2

1617. prot_Q9BUT1_exchange
   -> prot_Q9BUT1  (extracellular)
   Genes: BDH2

1618. prot_Q9BV10_exchange
   -> prot_Q9BV10  (extracellular)
   Genes: ALG12

1619. prot_Q9BV20_exchange
   -> prot_Q9BV20  (extracellular)
   Genes: MRI1

1620. prot_Q9BV23_exchange
   -> prot_Q9BV23  (extracellular)
   Genes: ABHD6

1621. prot_Q9BV57_exchange
   -> prot_Q9BV57  (extracellular)
   Genes: ADI1

1622. prot_Q9BV79_exchange
   -> prot_Q9BV79  (extracellular)
   Genes: MECR

1623. prot_Q9BVG9_exchange
   -> prot_Q9BVG9  (extracellular)
   Genes: PTDSS2

1624. prot_Q9BVH7_exchange
   -> prot_Q9BVH7  (extracellular)
   Genes: ST6GALNAC5

1625. prot_Q9BVJ7_exchange
   -> prot_Q9BVJ7  (extracellular)
   Genes: DUSP23

1626. prot_Q9BVK2_exchange
   -> prot_Q9BVK2  (extracellular)
   Genes: ALG8

1627. prot_Q9BVL2_exchange
   -> prot_Q9BVL2  (extracellular)
   Genes: NUP58

1628. prot_Q9BVM4_exchange
   -> prot_Q9BVM4  (extracellular)
   Genes: GGACT

1629. prot_Q9BVS4_exchange
   -> prot_Q9BVS4  (extracellular)
   Genes: RIOK2

1630. prot_Q9BW27_exchange
   -> prot_Q9BW27  (extracellular)
   Genes: NUP85

1631. prot_Q9BW60_exchange
   -> prot_Q9BW60  (extracellular)
   Genes: ELOVL1

1632. prot_Q9BW72_exchange
   -> prot_Q9BW72  (extracellular)
   Genes: HIGD2A

1633. prot_Q9BW91_exchange
   -> prot_Q9BW91  (extracellular)
   Genes: NUDT9

1634. prot_Q9BWD1_exchange
   -> prot_Q9BWD1  (extracellular)
   Genes: ACAT2

1635. prot_Q9BWT3_exchange
   -> prot_Q9BWT3  (extracellular)
   Genes: PAPOLG

1636. prot_Q9BWU1_exchange
   -> prot_Q9BWU1  (extracellular)
   Genes: CDK19

1637. prot_Q9BX95_exchange
   -> prot_Q9BX95  (extracellular)
   Genes: SGPP1

1638. prot_Q9BXA6_exchange
   -> prot_Q9BXA6  (extracellular)
   Genes: TSSK6

1639. prot_Q9BXD5_exchange
   -> prot_Q9BXD5  (extracellular)
   Genes: NPL

1640. prot_Q9BXM7_exchange
   -> prot_Q9BXM7  (extracellular)
   Genes: PINK1

1641. prot_Q9BXU1_exchange
   -> prot_Q9BXU1  (extracellular)
   Genes: STK31

1642. prot_Q9BY32_exchange
   -> prot_Q9BY32  (extracellular)
   Genes: ITPA

1643. prot_Q9BY43_exchange
   -> prot_Q9BY43  (extracellular)
   Genes: CHMP4A

1644. prot_Q9BY49_exchange
   -> prot_Q9BY49  (extracellular)
   Genes: PECR

1645. prot_Q9BY50_exchange
   -> prot_Q9BY50  (extracellular)
   Genes: SEC11C

1646. prot_Q9BY64_exchange
   -> prot_Q9BY64  (extracellular)
   Genes: UGT2B28

1647. prot_Q9BY76_exchange
   -> prot_Q9BY76  (extracellular)
   Genes: ANGPTL4

1648. prot_Q9BY84_exchange
   -> prot_Q9BY84  (extracellular)
   Genes: DUSP16

1649. prot_Q9BYC5_exchange
   -> prot_Q9BYC5  (extracellular)
   Genes: FUT8

1650. prot_Q9BYG0_exchange
   -> prot_Q9BYG0  (extracellular)
   Genes: B3GNT5

1651. prot_Q9BYT3_exchange
   -> prot_Q9BYT3  (extracellular)
   Genes: STK33

1652. prot_Q9BYW2_exchange
   -> prot_Q9BYW2  (extracellular)
   Genes: SETD2

1653. prot_Q9BZ23_exchange
   -> prot_Q9BZ23  (extracellular)
   Genes: PANK2

1654. prot_Q9BZ95_exchange
   -> prot_Q9BZ95  (extracellular)
   Genes: NSD3

1655. prot_Q9BZL6_exchange
   -> prot_Q9BZL6  (extracellular)
   Genes: PRKD2

1656. prot_Q9BZM1_exchange
   -> prot_Q9BZM1  (extracellular)
   Genes: PLA2G12A

1657. prot_Q9BZX2_exchange
   -> prot_Q9BZX2  (extracellular)
   Genes: UCK2

1658. prot_Q9C0B5_exchange
   -> prot_Q9C0B5  (extracellular)
   Genes: ZDHHC5

1659. prot_Q9C0D9_exchange
   -> prot_Q9C0D9  (extracellular)
   Genes: SELENOI

1660. prot_Q9C0I1_exchange
   -> prot_Q9C0I1  (extracellular)
   Genes: MTMR12

1661. prot_Q9C0J1_exchange
   -> prot_Q9C0J1  (extracellular)
   Genes: B3GNT4

1662. prot_Q9GZR5_exchange
   -> prot_Q9GZR5  (extracellular)
   Genes: ELOVL4

1663. prot_Q9GZS1_exchange
   -> prot_Q9GZS1  (extracellular)
   Genes: POLR1E

1664. prot_Q9GZT4_exchange
   -> prot_Q9GZT4  (extracellular)
   Genes: SRR

1665. prot_Q9GZU7_exchange
   -> prot_Q9GZU7  (extracellular)
   Genes: CTDSP1

1666. prot_Q9GZZ1_exchange
   -> prot_Q9GZZ1  (extracellular)
   Genes: NAA50

1667. prot_Q9H008_exchange
   -> prot_Q9H008  (extracellular)
   Genes: LHPP

1668. prot_Q9H093_exchange
   -> prot_Q9H093  (extracellular)
   Genes: NUAK2

1669. prot_Q9H0A0_exchange
   -> prot_Q9H0A0  (extracellular)
   Genes: NAT10

1670. prot_Q9H0C8_exchange
   -> prot_Q9H0C8  (extracellular)
   Genes: ILKAP

1671. prot_Q9H0K1_exchange
   -> prot_Q9H0K1  (extracellular)
   Genes: SIK2

1672. prot_Q9H0N5_exchange
   -> prot_Q9H0N5  (extracellular)
   Genes: PCBD2

1673. prot_Q9H0P0_exchange
   -> prot_Q9H0P0  (extracellular)
   Genes: NT5C3A

1674. prot_Q9H1B5_exchange
   -> prot_Q9H1B5  (extracellular)
   Genes: XYLT2

1675. prot_Q9H1D9_exchange
   -> prot_Q9H1D9  (extracellular)
   Genes: POLR3F

1676. prot_Q9H1M0_exchange
   -> prot_Q9H1M0  (extracellular)
   Genes: NUP62CL

1677. prot_Q9H237_exchange
   -> prot_Q9H237  (extracellular)
   Genes: PORCN

1678. prot_Q9H2F3_exchange
   -> prot_Q9H2F3  (extracellular)
   Genes: HSD3B7

1679. prot_Q9H2G2_exchange
   -> prot_Q9H2G2  (extracellular)
   Genes: SLK

1680. prot_Q9H2K8_exchange
   -> prot_Q9H2K8  (extracellular)
   Genes: TAOK3

1681. prot_Q9H2M3_exchange
   -> prot_Q9H2M3  (extracellular)
   Genes: BHMT2

1682. prot_Q9H2U2_exchange
   -> prot_Q9H2U2  (extracellular)
   Genes: PPA2

1683. prot_Q9H2X6_exchange
   -> prot_Q9H2X6  (extracellular)
   Genes: HIPK2

1684. prot_Q9H3H5_exchange
   -> prot_Q9H3H5  (extracellular)
   Genes: DPAGT1

1685. prot_Q9H3S4_exchange
   -> prot_Q9H3S4  (extracellular)
   Genes: TPK1

1686. prot_Q9H3S5_exchange
   -> prot_Q9H3S5  (extracellular)
   Genes: PIGM

1687. prot_Q9H3S7_exchange
   -> prot_Q9H3S7  (extracellular)
   Genes: PTPN23

1688. prot_Q9H422_exchange
   -> prot_Q9H422  (extracellular)
   Genes: HIPK3

1689. prot_Q9H477_exchange
   -> prot_Q9H477  (extracellular)
   Genes: RBKS

1690. prot_Q9H479_exchange
   -> prot_Q9H479  (extracellular)
   Genes: FN3K

1691. prot_Q9H490_exchange
   -> prot_Q9H490  (extracellular)
   Genes: PIGU

1692. prot_Q9H4A3_exchange
   -> prot_Q9H4A3  (extracellular)
   Genes: WNK1

1693. prot_Q9H4A4_exchange
   -> prot_Q9H4A4  (extracellular)
   Genes: RNPEP

1694. prot_Q9H4B4_exchange
   -> prot_Q9H4B4  (extracellular)
   Genes: PLK3

1695. prot_Q9H4F1_exchange
   -> prot_Q9H4F1  (extracellular)
   Genes: ST6GALNAC4

1696. prot_Q9H4Y5_exchange
   -> prot_Q9H4Y5  (extracellular)
   Genes: GSTO2

1697. prot_Q9H553_exchange
   -> prot_Q9H553  (extracellular)
   Genes: ALG2

1698. prot_Q9H5I1_exchange
   -> prot_Q9H5I1  (extracellular)
   Genes: SUV39H2

1699. prot_Q9H5J4_exchange
   -> prot_Q9H5J4  (extracellular)
   Genes: ELOVL6

1700. prot_Q9H6E5_exchange
   -> prot_Q9H6E5  (extracellular)
   Genes: TUT1

1701. prot_Q9H6R3_exchange
   -> prot_Q9H6R3  (extracellular)
   Genes: ACSS3

1702. prot_Q9H6R6_exchange
   -> prot_Q9H6R6  (extracellular)
   Genes: ZDHHC6

1703. prot_Q9H6U8_exchange
   -> prot_Q9H6U8  (extracellular)
   Genes: ALG9

1704. prot_Q9H773_exchange
   -> prot_Q9H773  (extracellular)
   Genes: DCTPP1

1705. prot_Q9H792_exchange
   -> prot_Q9H792  (extracellular)
   Genes: PEAK1

1706. prot_Q9H7B4_exchange
   -> prot_Q9H7B4  (extracellular)
   Genes: SMYD3

1707. prot_Q9H7X0_exchange
   -> prot_Q9H7X0  (extracellular)
   Genes: NAA60

1708. prot_Q9H7Z7_exchange
   -> prot_Q9H7Z7  (extracellular)
   Genes: PTGES2

1709. prot_Q9H845_exchange
   -> prot_Q9H845  (extracellular)
   Genes: ACAD9

1710. prot_Q9H8P0_exchange
   -> prot_Q9H8P0  (extracellular)
   Genes: SRD5A3

1711. prot_Q9H8X2_exchange
   -> prot_Q9H8X2  (extracellular)
   Genes: IPPK

1712. prot_Q9H8X9_exchange
   -> prot_Q9H8X9  (extracellular)
   Genes: ZDHHC11

1713. prot_Q9H903_exchange
   -> prot_Q9H903  (extracellular)
   Genes: MTHFD2L

1714. prot_Q9H999_exchange
   -> prot_Q9H999  (extracellular)
   Genes: PANK3

1715. prot_Q9H9B1_exchange
   -> prot_Q9H9B1  (extracellular)
   Genes: EHMT1

1716. prot_Q9H9Y6_exchange
   -> prot_Q9H9Y6  (extracellular)
   Genes: POLR1B

1717. prot_Q9HA47_exchange
   -> prot_Q9HA47  (extracellular)
   Genes: UCK1

1718. prot_Q9HA64_exchange
   -> prot_Q9HA64  (extracellular)
   Genes: FN3KRP

1719. prot_Q9HAB8_exchange
   -> prot_Q9HAB8  (extracellular)
   Genes: PPCS

1720. prot_Q9HAN9_exchange
   -> prot_Q9HAN9  (extracellular)
   Genes: NMNAT1

1721. prot_Q9HAZ1_exchange
   -> prot_Q9HAZ1  (extracellular)
   Genes: CLK4

1722. prot_Q9HBF5_exchange
   -> prot_Q9HBF5  (extracellular)
   Genes: ST20

1723. prot_Q9HBH5_exchange
   -> prot_Q9HBH5  (extracellular)
   Genes: RDH14

1724. prot_Q9HBH9_exchange
   -> prot_Q9HBH9  (extracellular)
   Genes: MKNK2

1725. prot_Q9HBI6_exchange
   -> prot_Q9HBI6  (extracellular)
   Genes: CYP4F11

1726. prot_Q9HBU6_exchange
   -> prot_Q9HBU6  (extracellular)
   Genes: ETNK1

1727. prot_Q9HC38_exchange
   -> prot_Q9HC38  (extracellular)
   Genes: GLOD4

1728. prot_Q9HC98_exchange
   -> prot_Q9HC98  (extracellular)
   Genes: NEK6

1729. prot_Q9HCC0_exchange
   -> prot_Q9HCC0  (extracellular)
   Genes: MCCC2

1730. prot_Q9HCG7_exchange
   -> prot_Q9HCG7  (extracellular)
   Genes: GBA2

1731. prot_Q9HCL2_exchange
   -> prot_Q9HCL2  (extracellular)
   Genes: GPAM

1732. prot_Q9HCP0_exchange
   -> prot_Q9HCP0  (extracellular)
   Genes: CSNK1G1

1733. prot_Q9HCQ5_exchange
   -> prot_Q9HCQ5  (extracellular)
   Genes: GALNT9

1734. prot_Q9HCU8_exchange
   -> prot_Q9HCU8  (extracellular)
   Genes: POLD4

1735. prot_Q9HD43_exchange
   -> prot_Q9HD43  (extracellular)
   Genes: PTPRH

1736. prot_Q9NNW7_exchange
   -> prot_Q9NNW7  (extracellular)
   Genes: TXNRD2

1737. prot_Q9NP56_exchange
   -> prot_Q9NP56  (extracellular)
   Genes: PDE7B

1738. prot_Q9NP73_exchange
   -> prot_Q9NP73  (extracellular)
   Genes: ALG13

1739. prot_Q9NP77_exchange
   -> prot_Q9NP77  (extracellular)
   Genes: SSU72

1740. prot_Q9NP80_exchange
   -> prot_Q9NP80  (extracellular)
   Genes: PNPLA8

1741. prot_Q9NP87_exchange
   -> prot_Q9NP87  (extracellular)
   Genes: POLM

1742. prot_Q9NPB1_exchange
   -> prot_Q9NPB1  (extracellular)
   Genes: NT5M

1743. prot_Q9NPB8_exchange
   -> prot_Q9NPB8  (extracellular)
   Genes: GPCPD1

1744. prot_Q9NPC4_exchange
   -> prot_Q9NPC4  (extracellular)
   Genes: A4GALT

1745. prot_Q9NPF2_exchange
   -> prot_Q9NPF2  (extracellular)
   Genes: CHST11

1746. prot_Q9NPG8_exchange
   -> prot_Q9NPG8  (extracellular)
   Genes: ZDHHC4

1747. prot_Q9NPH0_exchange
   -> prot_Q9NPH0  (extracellular)
   Genes: ACP6

1748. prot_Q9NPH2_exchange
   -> prot_Q9NPH2  (extracellular)
   Genes: ISYNA1

1749. prot_Q9NPJ3_exchange
   -> prot_Q9NPJ3  (extracellular)
   Genes: ACOT13

1750. prot_Q9NQ88_exchange
   -> prot_Q9NQ88  (extracellular)
   Genes: TIGAR

1751. prot_Q9NQR1_exchange
   -> prot_Q9NQR1  (extracellular)
   Genes: KMT5A

1752. prot_Q9NQR4_exchange
   -> prot_Q9NQR4  (extracellular)
   Genes: NIT2

1753. prot_Q9NQU5_exchange
   -> prot_Q9NQU5  (extracellular)
   Genes: ENSG00000137843

1754. prot_Q9NQX3_exchange
   -> prot_Q9NQX3  (extracellular)
   Genes: GPHN

1755. prot_Q9NR19_exchange
   -> prot_Q9NR19  (extracellular)
   Genes: ACSS2

1756. prot_Q9NR20_exchange
   -> prot_Q9NR20  (extracellular)
   Genes: DYRK4

1757. prot_Q9NR33_exchange
   -> prot_Q9NR33  (extracellular)
   Genes: POLE4

1758. prot_Q9NR45_exchange
   -> prot_Q9NR45  (extracellular)
   Genes: NANS

1759. prot_Q9NR48_exchange
   -> prot_Q9NR48  (extracellular)
   Genes: ASH1L

1760. prot_Q9NR63_exchange
   -> prot_Q9NR63  (extracellular)
   Genes: CYP26B1

1761. prot_Q9NRA0_exchange
   -> prot_Q9NRA0  (extracellular)
   Genes: SPHK2

1762. prot_Q9NRB3_exchange
   -> prot_Q9NRB3  (extracellular)
   Genes: CHST12

1763. prot_Q9NRC8_exchange
   -> prot_Q9NRC8  (extracellular)
   Genes: SIRT7

1764. prot_Q9NRF8_exchange
   -> prot_Q9NRF8  (extracellular)
   Genes: CTPS2

1765. prot_Q9NRF9_exchange
   -> prot_Q9NRF9  (extracellular)
   Genes: POLE3

1766. prot_Q9NRH2_exchange
   -> prot_Q9NRH2  (extracellular)
   Genes: SNRK

1767. prot_Q9NRM7_exchange
   -> prot_Q9NRM7  (extracellular)
   Genes: LATS2

1768. prot_Q9NRN7_exchange
   -> prot_Q9NRN7  (extracellular)
   Genes: AASDHPPT

1769. prot_Q9NRP7_exchange
   -> prot_Q9NRP7  (extracellular)
   Genes: STK36

1770. prot_Q9NRR6_exchange
   -> prot_Q9NRR6  (extracellular)
   Genes: INPP5E

1771. prot_Q9NRW4_exchange
   -> prot_Q9NRW4  (extracellular)
   Genes: DUSP22

1772. prot_Q9NRX3_exchange
   -> prot_Q9NRX3  (extracellular)
   Genes: COXFA4L2

1773. prot_Q9NRX4_exchange
   -> prot_Q9NRX4  (extracellular)
   Genes: PHPT1

1774. prot_Q9NRZ5_exchange
   -> prot_Q9NRZ5  (extracellular)
   Genes: AGPAT4

1775. prot_Q9NRZ7_exchange
   -> prot_Q9NRZ7  (extracellular)
   Genes: AGPAT3

1776. prot_Q9NS00_exchange
   -> prot_Q9NS00  (extracellular)
   Genes: C1GALT1

1777. prot_Q9NS84_exchange
   -> prot_Q9NS84  (extracellular)
   Genes: CHST7

1778. prot_Q9NSD9_exchange
   -> prot_Q9NSD9  (extracellular)
   Genes: FARSB

1779. prot_Q9NSU2_exchange
   -> prot_Q9NSU2  (extracellular)
   Genes: TREX1

1780. prot_Q9NSY1_exchange
   -> prot_Q9NSY1  (extracellular)
   Genes: BMP2K

1781. prot_Q9NTG7_exchange
   -> prot_Q9NTG7  (extracellular)
   Genes: SIRT3

1782. prot_Q9NTJ4_exchange
   -> prot_Q9NTJ4  (extracellular)
   Genes: MAN2C1

1783. prot_Q9NTJ5_exchange
   -> prot_Q9NTJ5  (extracellular)
   Genes: SACM1L

1784. prot_Q9NUB1_exchange
   -> prot_Q9NUB1  (extracellular)
   Genes: ACSS1

1785. prot_Q9NUD9_exchange
   -> prot_Q9NUD9  (extracellular)
   Genes: PIGV

1786. prot_Q9NUE0_exchange
   -> prot_Q9NUE0  (extracellular)
   Genes: ZDHHC18

1787. prot_Q9NUI1_exchange
   -> prot_Q9NUI1  (extracellular)
   Genes: DECR2

1788. prot_Q9NUN7_exchange
   -> prot_Q9NUN7  (extracellular)
   Genes: ACER3

1789. prot_Q9NUQ2_exchange
   -> prot_Q9NUQ2  (extracellular)
   Genes: AGPAT5

1790. prot_Q9NUV7_exchange
   -> prot_Q9NUV7  (extracellular)
   Genes: SPTLC3

1791. prot_Q9NVE7_exchange
   -> prot_Q9NVE7  (extracellular)
   Genes: PANK4

1792. prot_Q9NVF9_exchange
   -> prot_Q9NVF9  (extracellular)
   Genes: ETNK2

1793. prot_Q9NVH6_exchange
   -> prot_Q9NVH6  (extracellular)
   Genes: TMLHE

1794. prot_Q9NVS9_exchange
   -> prot_Q9NVS9  (extracellular)
   Genes: PNPO

1795. prot_Q9NVU0_exchange
   -> prot_Q9NVU0  (extracellular)
   Genes: POLR3E

1796. prot_Q9NVV4_exchange
   -> prot_Q9NVV4  (extracellular)
   Genes: MTPAP

1797. prot_Q9NW08_exchange
   -> prot_Q9NW08  (extracellular)
   Genes: POLR3B

1798. prot_Q9NWM0_exchange
   -> prot_Q9NWM0  (extracellular)
   Genes: SMOX

1799. prot_Q9NWU1_exchange
   -> prot_Q9NWU1  (extracellular)
   Genes: OXSM

1800. prot_Q9NWW6_exchange
   -> prot_Q9NWW6  (extracellular)
   Genes: NMRK1

1801. prot_Q9NWZ3_exchange
   -> prot_Q9NWZ3  (extracellular)
   Genes: IRAK4

1802. prot_Q9NWZ5_exchange
   -> prot_Q9NWZ5  (extracellular)
   Genes: UCKL1

1803. prot_Q9NX14_exchange
   -> prot_Q9NX14  (extracellular)
   Genes: NDUFB11

1804. prot_Q9NX62_exchange
   -> prot_Q9NX62  (extracellular)
   Genes: BPNT2

1805. prot_Q9NXA8_exchange
   -> prot_Q9NXA8  (extracellular)
   Genes: SIRT5

1806. prot_Q9NXE4_exchange
   -> prot_Q9NXE4  (extracellular)
   Genes: SMPD4

1807. prot_Q9NXF8_exchange
   -> prot_Q9NXF8  (extracellular)
   Genes: ZDHHC7

1808. prot_Q9NXR7_exchange
   -> prot_Q9NXR7  (extracellular)
   Genes: BABAM2

1809. prot_Q9NY97_exchange
   -> prot_Q9NY97  (extracellular)
   Genes: B3GNT2

1810. prot_Q9NYA1_exchange
   -> prot_Q9NYA1  (extracellular)
   Genes: SPHK1

1811. prot_Q9NYG2_exchange
   -> prot_Q9NYG2  (extracellular)
   Genes: ZDHHC3

1812. prot_Q9NYL2_exchange
   -> prot_Q9NYL2  (extracellular)
   Genes: MAP3K20

1813. prot_Q9NYP7_exchange
   -> prot_Q9NYP7  (extracellular)
   Genes: ELOVL5

1814. prot_Q9NYU1_exchange
   -> prot_Q9NYU1  (extracellular)
   Genes: UGGT2

1815. prot_Q9NYU2_exchange
   -> prot_Q9NYU2  (extracellular)
   Genes: UGGT1

1816. prot_Q9NYV4_exchange
   -> prot_Q9NYV4  (extracellular)
   Genes: CDK12

1817. prot_Q9NYW8_exchange
   -> prot_Q9NYW8  (extracellular)
   Genes: RBAK

1818. prot_Q9NYY3_exchange
   -> prot_Q9NYY3  (extracellular)
   Genes: PLK2

1819. prot_Q9NZ01_exchange
   -> prot_Q9NZ01  (extracellular)
   Genes: TECR

1820. prot_Q9NZB8_exchange
   -> prot_Q9NZB8  (extracellular)
   Genes: MOCS1

1821. prot_Q9NZC7_exchange
   -> prot_Q9NZC7  (extracellular)
   Genes: WWOX

1822. prot_Q9NZJ5_exchange
   -> prot_Q9NZJ5  (extracellular)
   Genes: EIF2AK3

1823. prot_Q9NZJ6_exchange
   -> prot_Q9NZJ6  (extracellular)
   Genes: COQ3

1824. prot_Q9NZJ9_exchange
   -> prot_Q9NZJ9  (extracellular)
   Genes: NUDT4

1825. prot_Q9NZL6_exchange
   -> prot_Q9NZL6  (extracellular)
   Genes: RGL1

1826. prot_Q9NZL9_exchange
   -> prot_Q9NZL9  (extracellular)
   Genes: MAT2B

1827. prot_Q9P035_exchange
   -> prot_Q9P035  (extracellular)
   Genes: HACD3

1828. prot_Q9P0J0_exchange
   -> prot_Q9P0J0  (extracellular)
   Genes: NDUFA13

1829. prot_Q9P0J1_exchange
   -> prot_Q9P0J1  (extracellular)
   Genes: PDP1

1830. prot_Q9P0L0_exchange
   -> prot_Q9P0L0  (extracellular)
   Genes: VAPA

1831. prot_Q9P1U0_exchange
   -> prot_Q9P1U0  (extracellular)
   Genes: POLR1H

1832. prot_Q9P1W9_exchange
   -> prot_Q9P1W9  (extracellular)
   Genes: PIM2

1833. prot_Q9P1Z3_exchange
   -> prot_Q9P1Z3  (extracellular)
   Genes: HCN3

1834. prot_Q9P212_exchange
   -> prot_Q9P212  (extracellular)
   Genes: PLCE1

1835. prot_Q9P289_exchange
   -> prot_Q9P289  (extracellular)
   Genes: STK26

1836. prot_Q9P2E5_exchange
   -> prot_Q9P2E5  (extracellular)
   Genes: CHPF2

1837. prot_Q9P2J5_exchange
   -> prot_Q9P2J5  (extracellular)
   Genes: LARS1

1838. prot_Q9P2J9_exchange
   -> prot_Q9P2J9  (extracellular)
   Genes: PDP2

1839. prot_Q9P2K8_exchange
   -> prot_Q9P2K8  (extracellular)
   Genes: EIF2AK4

1840. prot_Q9P2R7_exchange
   -> prot_Q9P2R7  (extracellular)
   Genes: SUCLA2

1841. prot_Q9P2T1_exchange
   -> prot_Q9P2T1  (extracellular)
   Genes: GMPR2

1842. prot_Q9P2X0_exchange
   -> prot_Q9P2X0  (extracellular)
   Genes: DPM3

1843. prot_Q9UBC3_exchange
   -> prot_Q9UBC3  (extracellular)
   Genes: DNMT3B

1844. prot_Q9UBD9_exchange
   -> prot_Q9UBD9  (extracellular)
   Genes: CLCF1

1845. prot_Q9UBE8_exchange
   -> prot_Q9UBE8  (extracellular)
   Genes: NLK

1846. prot_Q9UBF8_exchange
   -> prot_Q9UBF8  (extracellular)
   Genes: PI4KB

1847. prot_Q9UBL6_exchange
   -> prot_Q9UBL6  (extracellular)
   Genes: CPNE7

1848. prot_Q9UBM1_exchange
   -> prot_Q9UBM1  (extracellular)
   Genes: PEMT

1849. prot_Q9UBM7_exchange
   -> prot_Q9UBM7  (extracellular)
   Genes: DHCR7

1850. prot_Q9UBQ0_exchange
   -> prot_Q9UBQ0  (extracellular)
   Genes: VPS29

1851. prot_Q9UBQ6_exchange
   -> prot_Q9UBQ6  (extracellular)
   Genes: EXTL2

1852. prot_Q9UBQ7_exchange
   -> prot_Q9UBQ7  (extracellular)
   Genes: GRHPR

1853. prot_Q9UBR2_exchange
   -> prot_Q9UBR2  (extracellular)
   Genes: CTSZ

1854. prot_Q9UBS0_exchange
   -> prot_Q9UBS0  (extracellular)
   Genes: RPS6KB2

1855. prot_Q9UBT6_exchange
   -> prot_Q9UBT6  (extracellular)
   Genes: POLK

1856. prot_Q9UBV7_exchange
   -> prot_Q9UBV7  (extracellular)
   Genes: B4GALT7

1857. prot_Q9UBX1_exchange
   -> prot_Q9UBX1  (extracellular)
   Genes: CTSF

1858. prot_Q9UDR5_exchange
   -> prot_Q9UDR5  (extracellular)
   Genes: AASS

1859. prot_Q9UDW1_exchange
   -> prot_Q9UDW1  (extracellular)
   Genes: UQCR10

1860. prot_Q9UEE5_exchange
   -> prot_Q9UEE5  (extracellular)
   Genes: STK17A

1861. prot_Q9UEW8_exchange
   -> prot_Q9UEW8  (extracellular)
   Genes: STK39

1862. prot_Q9UG56_exchange
   -> prot_Q9UG56  (extracellular)
   Genes: PISD

1863. prot_Q9UGJ0_exchange
   -> prot_Q9UGJ0  (extracellular)
   Genes: PRKAG2

1864. prot_Q9UGP5_exchange
   -> prot_Q9UGP5  (extracellular)
   Genes: POLL

1865. prot_Q9UHD2_exchange
   -> prot_Q9UHD2  (extracellular)
   Genes: TBK1

1866. prot_Q9UHG3_exchange
   -> prot_Q9UHG3  (extracellular)
   Genes: PCYOX1

1867. prot_Q9UHH9_exchange
   -> prot_Q9UHH9  (extracellular)
   Genes: IP6K2

1868. prot_Q9UHK6_exchange
   -> prot_Q9UHK6  (extracellular)
   Genes: AMACR

1869. prot_Q9UHN1_exchange
   -> prot_Q9UHN1  (extracellular)
   Genes: POLG2

1870. prot_Q9UHQ9_exchange
   -> prot_Q9UHQ9  (extracellular)
   Genes: CYB5R1

1871. prot_Q9UHY7_exchange
   -> prot_Q9UHY7  (extracellular)
   Genes: ENOPH1

1872. prot_Q9UI09_exchange
   -> prot_Q9UI09  (extracellular)
   Genes: NDUFA12

1873. prot_Q9UI12_exchange
   -> prot_Q9UI12  (extracellular)
   Genes: ATP6V1H

1874. prot_Q9UI17_exchange
   -> prot_Q9UI17  (extracellular)
   Genes: DMGDH

1875. prot_Q9UIJ5_exchange
   -> prot_Q9UIJ5  (extracellular)
   Genes: ZDHHC2

1876. prot_Q9UIJ7_exchange
   -> prot_Q9UIJ7  (extracellular)
   Genes: AK3

1877. prot_Q9UIK4_exchange
   -> prot_Q9UIK4  (extracellular)
   Genes: DAPK2

1878. prot_Q9UIY3_exchange
   -> prot_Q9UIY3  (extracellular)
   Genes: RWDD2A

1879. prot_Q9UJ14_exchange
   -> prot_Q9UJ14  (extracellular)
   Genes: GGT7

1880. prot_Q9UJ37_exchange
   -> prot_Q9UJ37  (extracellular)
   Genes: ST6GALNAC2

1881. prot_Q9UJ70_exchange
   -> prot_Q9UJ70  (extracellular)
   Genes: NAGK

1882. prot_Q9UJ83_exchange
   -> prot_Q9UJ83  (extracellular)
   Genes: HACL1

1883. prot_Q9UJA2_exchange
   -> prot_Q9UJA2  (extracellular)
   Genes: CRLS1

1884. prot_Q9UK32_exchange
   -> prot_Q9UK32  (extracellular)
   Genes: RPS6KA6

1885. prot_Q9UKE5_exchange
   -> prot_Q9UKE5  (extracellular)
   Genes: TNIK

1886. prot_Q9UKG9_exchange
   -> prot_Q9UKG9  (extracellular)
   Genes: CROT

1887. prot_Q9UKI8_exchange
   -> prot_Q9UKI8  (extracellular)
   Genes: TLK1

1888. prot_Q9UKK9_exchange
   -> prot_Q9UKK9  (extracellular)
   Genes: NUDT5

1889. prot_Q9UKM7_exchange
   -> prot_Q9UKM7  (extracellular)
   Genes: MAN1B1

1890. prot_Q9UKU7_exchange
   -> prot_Q9UKU7  (extracellular)
   Genes: ACAD8

1891. prot_Q9UKX7_exchange
   -> prot_Q9UKX7  (extracellular)
   Genes: NUP50

1892. prot_Q9UL01_exchange
   -> prot_Q9UL01  (extracellular)
   Genes: DSE

1893. prot_Q9UL12_exchange
   -> prot_Q9UL12  (extracellular)
   Genes: SARDH

1894. prot_Q9UL54_exchange
   -> prot_Q9UL54  (extracellular)
   Genes: TAOK2

1895. prot_Q9ULC5_exchange
   -> prot_Q9ULC5  (extracellular)
   Genes: ACSL5

1896. prot_Q9ULC8_exchange
   -> prot_Q9ULC8  (extracellular)
   Genes: ZDHHC8

1897. prot_Q9ULV0_exchange
   -> prot_Q9ULV0  (extracellular)
   Genes: MYO5B

1898. prot_Q9UMN6_exchange
   -> prot_Q9UMN6  (extracellular)
   Genes: KMT2B

1899. prot_Q9UMR5_exchange
   -> prot_Q9UMR5  (extracellular)
   Genes: PPT2

1900. prot_Q9UNA4_exchange
   -> prot_Q9UNA4  (extracellular)
   Genes: POLI

1901. prot_Q9UNH5_exchange
   -> prot_Q9UNH5  (extracellular)
   Genes: CDC14A

1902. prot_Q9UNI6_exchange
   -> prot_Q9UNI6  (extracellular)
   Genes: DUSP12

1903. prot_Q9UNP4_exchange
   -> prot_Q9UNP4  (extracellular)
   Genes: ST3GAL5

1904. prot_Q9UNU6_exchange
   -> prot_Q9UNU6  (extracellular)
   Genes: CYP8B1

1905. prot_Q9UNW1_exchange
   -> prot_Q9UNW1  (extracellular)
   Genes: MINPP1

1906. prot_Q9UP65_exchange
   -> prot_Q9UP65  (extracellular)
   Genes: PLA2G4C

1907. prot_Q9UPQ8_exchange
   -> prot_Q9UPQ8  (extracellular)
   Genes: DOLK

1908. prot_Q9UPQ9_exchange
   -> prot_Q9UPQ9  (extracellular)
   Genes: TNRC6B

1909. prot_Q9UPR0_exchange
   -> prot_Q9UPR0  (extracellular)
   Genes: PLCL2

1910. prot_Q9UPS6_exchange
   -> prot_Q9UPS6  (extracellular)
   Genes: SETD1B

1911. prot_Q9UPZ9_exchange
   -> prot_Q9UPZ9  (extracellular)
   Genes: CILK1

1912. prot_Q9UQ07_exchange
   -> prot_Q9UQ07  (extracellular)
   Genes: MOK

1913. prot_Q9UQ16_exchange
   -> prot_Q9UQ16  (extracellular)
   Genes: DNM3

1914. prot_Q9UQ49_exchange
   -> prot_Q9UQ49  (extracellular)
   Genes: NEU3

1915. prot_Q9UQ53_exchange
   -> prot_Q9UQ53  (extracellular)
   Genes: MGAT4B

1916. prot_Q9UQ88_exchange
   -> prot_Q9UQ88  (extracellular)
   Genes: CDK11A

1917. prot_Q9UQK1_exchange
   -> prot_Q9UQK1  (extracellular)
   Genes: PPP1R3C

1918. prot_Q9Y217_exchange
   -> prot_Q9Y217  (extracellular)
   Genes: MTMR6

1919. prot_Q9Y223_exchange
   -> prot_Q9Y223  (extracellular)
   Genes: GNE

1920. prot_Q9Y227_exchange
   -> prot_Q9Y227  (extracellular)
   Genes: ENTPD4

1921. prot_Q9Y234_exchange
   -> prot_Q9Y234  (extracellular)
   Genes: LIPT1

1922. prot_Q9Y243_exchange
   -> prot_Q9Y243  (extracellular)
   Genes: AKT3

1923. prot_Q9Y251_exchange
   -> prot_Q9Y251  (extracellular)
   Genes: HPSE

1924. prot_Q9Y253_exchange
   -> prot_Q9Y253  (extracellular)
   Genes: POLH

1925. prot_Q9Y259_exchange
   -> prot_Q9Y259  (extracellular)
   Genes: CHKB

1926. prot_Q9Y274_exchange
   -> prot_Q9Y274  (extracellular)
   Genes: ST3GAL6

1927. prot_Q9Y278_exchange
   -> prot_Q9Y278  (extracellular)
   Genes: HS3ST2

1928. prot_Q9Y285_exchange
   -> prot_Q9Y285  (extracellular)
   Genes: FARSA

1929. prot_Q9Y2A9_exchange
   -> prot_Q9Y2A9  (extracellular)
   Genes: B3GNT3

1930. prot_Q9Y2B2_exchange
   -> prot_Q9Y2B2  (extracellular)
   Genes: PIGL

1931. prot_Q9Y2C2_exchange
   -> prot_Q9Y2C2  (extracellular)
   Genes: UST

1932. prot_Q9Y2C3_exchange
   -> prot_Q9Y2C3  (extracellular)
   Genes: B3GALT5

1933. prot_Q9Y2D0_exchange
   -> prot_Q9Y2D0  (extracellular)
   Genes: CA5B

1934. prot_Q9Y2E5_exchange
   -> prot_Q9Y2E5  (extracellular)
   Genes: MAN2B2

1935. prot_Q9Y2H1_exchange
   -> prot_Q9Y2H1  (extracellular)
   Genes: STK38L

1936. prot_Q9Y2H2_exchange
   -> prot_Q9Y2H2  (extracellular)
   Genes: INPP5F

1937. prot_Q9Y2H9_exchange
   -> prot_Q9Y2H9  (extracellular)
   Genes: MAST1

1938. prot_Q9Y2I7_exchange
   -> prot_Q9Y2I7  (extracellular)
   Genes: PIKFYVE

1939. prot_Q9Y2K2_exchange
   -> prot_Q9Y2K2  (extracellular)
   Genes: SIK3

1940. prot_Q9Y2P5_exchange
   -> prot_Q9Y2P5  (extracellular)
   Genes: SLC27A5

1941. prot_Q9Y2Q0_exchange
   -> prot_Q9Y2Q0  (extracellular)
   Genes: ATP8A1

1942. prot_Q9Y2Q3_exchange
   -> prot_Q9Y2Q3  (extracellular)
   Genes: GSTK1

1943. prot_Q9Y2R2_exchange
   -> prot_Q9Y2R2  (extracellular)
   Genes: PTPN22

1944. prot_Q9Y2S2_exchange
   -> prot_Q9Y2S2  (extracellular)
   Genes: CRYL1

1945. prot_Q9Y2U5_exchange
   -> prot_Q9Y2U5  (extracellular)
   Genes: MAP3K2

1946. prot_Q9Y2Y1_exchange
   -> prot_Q9Y2Y1  (extracellular)
   Genes: POLR3K

1947. prot_Q9Y2Z9_exchange
   -> prot_Q9Y2Z9  (extracellular)
   Genes: COQ6

1948. prot_Q9Y303_exchange
   -> prot_Q9Y303  (extracellular)
   Genes: AMDHD2

1949. prot_Q9Y305_exchange
   -> prot_Q9Y305  (extracellular)
   Genes: ACOT9

1950. prot_Q9Y315_exchange
   -> prot_Q9Y315  (extracellular)
   Genes: DERA

1951. prot_Q9Y371_exchange
   -> prot_Q9Y371  (extracellular)
   Genes: SH3GLB1

1952. prot_Q9Y397_exchange
   -> prot_Q9Y397  (extracellular)
   Genes: ZDHHC9

1953. prot_Q9Y3D8_exchange
   -> prot_Q9Y3D8  (extracellular)
   Genes: AK6

1954. prot_Q9Y3L3_exchange
   -> prot_Q9Y3L3  (extracellular)
   Genes: SH3BP1

1955. prot_Q9Y463_exchange
   -> prot_Q9Y463  (extracellular)
   Genes: DYRK1B

1956. prot_Q9Y487_exchange
   -> prot_Q9Y487  (extracellular)
   Genes: ATP6V0A2

1957. prot_Q9Y4D2_exchange
   -> prot_Q9Y4D2  (extracellular)
   Genes: DAGLA

1958. prot_Q9Y4K0_exchange
   -> prot_Q9Y4K0  (extracellular)
   Genes: LOXL2

1959. prot_Q9Y4K4_exchange
   -> prot_Q9Y4K4  (extracellular)
   Genes: MAP4K5

1960. prot_Q9Y4X1_exchange
   -> prot_Q9Y4X1  (extracellular)
   Genes: UGT2A1

1961. prot_Q9Y530_exchange
   -> prot_Q9Y530  (extracellular)
   Genes: OARD1

1962. prot_Q9Y535_exchange
   -> prot_Q9Y535  (extracellular)
   Genes: POLR3H

1963. prot_Q9Y5B0_exchange
   -> prot_Q9Y5B0  (extracellular)
   Genes: CTDP1

1964. prot_Q9Y5B8_exchange
   -> prot_Q9Y5B8  (extracellular)
   Genes: NME7

1965. prot_Q9Y5K8_exchange
   -> prot_Q9Y5K8  (extracellular)
   Genes: ATP6V1D

1966. prot_Q9Y5P4_exchange
   -> prot_Q9Y5P4  (extracellular)
   Genes: CERT1

1967. prot_Q9Y5P6_exchange
   -> prot_Q9Y5P6  (extracellular)
   Genes: GMPPB

1968. prot_Q9Y5P8_exchange
   -> prot_Q9Y5P8  (extracellular)
   Genes: ENSG00000167393

1969. prot_Q9Y5Q0_exchange
   -> prot_Q9Y5Q0  (extracellular)
   Genes: FADS3

1970. prot_Q9Y5S2_exchange
   -> prot_Q9Y5S2  (extracellular)
   Genes: CDC42BPB

1971. prot_Q9Y5X9_exchange
   -> prot_Q9Y5X9  (extracellular)
   Genes: LIPG

1972. prot_Q9Y5Z9_exchange
   -> prot_Q9Y5Z9  (extracellular)
   Genes: UBIAD1

1973. prot_Q9Y600_exchange
   -> prot_Q9Y600  (extracellular)
   Genes: CSAD

1974. prot_Q9Y616_exchange
   -> prot_Q9Y616  (extracellular)
   Genes: IRAK3

1975. prot_Q9Y617_exchange
   -> prot_Q9Y617  (extracellular)
   Genes: PSAT1

1976. prot_Q9Y672_exchange
   -> prot_Q9Y672  (extracellular)
   Genes: ALG6

1977. prot_Q9Y673_exchange
   -> prot_Q9Y673  (extracellular)
   Genes: ALG5

1978. prot_Q9Y6A9_exchange
   -> prot_Q9Y6A9  (extracellular)
   Genes: SPCS1

1979. prot_Q9Y6E0_exchange
   -> prot_Q9Y6E0  (extracellular)
   Genes: STK24

1980. prot_Q9Y6J8_exchange
   -> prot_Q9Y6J8  (extracellular)
   Genes: STYXL1

1981. prot_Q9Y6K0_exchange
   -> prot_Q9Y6K0  (extracellular)
   Genes: CEPT1

1982. prot_Q9Y6K1_exchange
   -> prot_Q9Y6K1  (extracellular)
   Genes: DNMT3A

1983. prot_Q9Y6M4_exchange
   -> prot_Q9Y6M4  (extracellular)
   Genes: CSNK1G3

1984. prot_Q9Y6M9_exchange
   -> prot_Q9Y6M9  (extracellular)
   Genes: NDUFB9

1985. prot_Q9Y6R4_exchange
   -> prot_Q9Y6R4  (extracellular)
   Genes: MAP3K4

1986. prot_Q9Y6W6_exchange
   -> prot_Q9Y6W6  (extracellular)
   Genes: DUSP10